Path2Models BMID000000140290: genome-scale metabolic model of Zobellia galactanivorans (strain DSM 12802 / CIP 106680 / NCIMB 13871 / Dsij)
Generated automatically from KEGG and MetaCyc with the SuBliMinaL Toolbox for the Path2Models project (PMID 24180668). The file also holds 1036 placeholder transport steps without genes, one for each metabolite, which are not listed.

The model has 1005 reactions, 2014 metabolites and 626 genes. Metabolites by compartment: intracellular 991, extracellular 990, biomass 33.
The model assigns no subsystems; reactions are grouped by the KEGG pathway of their KEGG reaction, so a group may be only a fragment of its pathway. Arrows are two-way because the pipeline did not curate directions.

Subsystems (reactions, genes):
- Purine metabolism: 71, 49
- Pyrimidine metabolism: 61, 52
- Fatty acid biosynthesis: 45, 28
- Arginine and proline metabolism: 41, 35
- Glycolysis / Gluconeogenesis: 39, 47
- Pyruvate metabolism: 37, 38
- Amino sugar and nucleotide sugar metabolism: 33, 41
- Glycine, serine and threonine metabolism: 29, 38
- Phenylalanine, tyrosine and tryptophan biosynthesis: 29, 23
- Alanine, aspartate and glutamate metabolism: 28, 32
- Glyoxylate and dicarboxylate metabolism: 27, 26
- Pentose phosphate pathway: 26, 33
- Citrate cycle (TCA cycle): 26, 25
- Cysteine and methionine metabolism: 26, 21
- Carbon fixation pathways in prokaryotes: 25, 40
- One carbon pool by folate: 25, 14
- Valine, leucine and isoleucine biosynthesis: 25, 15
- Starch and sucrose metabolism: 24, 32
- Methane metabolism: 22, 33
- Reactions with no subsystem: 22, 34
- Folate biosynthesis: 22, 19
- Aminoacyl-tRNA biosynthesis: 22, 22
- Valine, leucine and isoleucine degradation: 21, 20
- Fatty acid degradation: 21, 9
- Nitrogen metabolism: 21, 21
- Glycerophospholipid metabolism: 20, 15
- Carbon fixation in photosynthetic organisms: 19, 26
- Galactose metabolism: 19, 22
- Tryptophan metabolism: 19, 15
- Butanoate metabolism: 19, 23
- Carotenoid biosynthesis: 19, 3
- Ubiquinone and other terpenoid-quinone biosynthesis: 18, 15
- Pantothenate and CoA biosynthesis: 18, 15
- Porphyrin and chlorophyll metabolism: 17, 17
- Pentose and glucuronate interconversions: 16, 16
- Tyrosine metabolism: 16, 11
- Biotin metabolism: 15, 19
- Fructose and mannose metabolism: 14, 16
- Fatty acid elongation: 14, 5
- Peptidoglycan biosynthesis: 14, 10
- Histidine metabolism: 14, 13
- Glutathione metabolism: 13, 11
- Lysine biosynthesis: 13, 12
- Biosynthesis of unsaturated fatty acids: 12, 19
- Terpenoid backbone biosynthesis: 12, 9
- Lipopolysaccharide biosynthesis: 12, 12
- Phenylalanine metabolism: 11, 12
- Nicotinate and nicotinamide metabolism: 11, 7
- Propanoate metabolism: 10, 12
- Sulfur metabolism: 10, 9
- Cyanoamino acid metabolism: 10, 11
- Riboflavin metabolism: 9, 6
- Vitamin B6 metabolism: 9, 6
- Lysine degradation: 8, 10
- Glycerolipid metabolism: 8, 8
- Selenocompound metabolism: 8, 13
- Thiamine metabolism: 8, 8
- D-Glutamine and D-glutamate metabolism: 7, 11
- Ascorbate and aldarate metabolism: 6, 6
- C5-Branched dibasic acid metabolism: 6, 9
- beta-Alanine metabolism: 6, 4
- Chloroalkane and chloroalkene degradation: 6, 3
- Streptomycin biosynthesis: 5, 9
- alpha-Linolenic acid metabolism: 5, 2
- Inositol phosphate metabolism: 4, 4
- Polyketide sugar unit biosynthesis: 4, 6
- Ether lipid metabolism: 4, 1
- Nitrotoluene degradation: 4, 4
- Lipoic acid metabolism: 4, 2
- Glycosaminoglycan degradation: 4, 5
- Synthesis and degradation of ketone bodies: 3, 4
- Benzoate degradation: 3, 4
- Taurine and hypotaurine metabolism: 3, 8
- Glucosinolate biosynthesis: 3, 2
- Isoquinoline alkaloid biosynthesis: 3, 5
- Caprolactam degradation: 3, 4
- Phosphonate and phosphinate metabolism: 3, 3
- Styrene degradation: 2, 2
- Novobiocin biosynthesis: 2, 5
- Tropane, piperidine and pyridine alkaloid biosynthesis: 2, 4
- D-Alanine metabolism: 2, 2
- Arachidonic acid metabolism: 2, 2
- Linoleic acid metabolism: 2, 3
- Sphingolipid metabolism: 2, 3
- Naphthalene degradation: 2, 1
- Glycosphingolipid biosynthesis - ganglio series: 2, 3
- Retinol metabolism: 2, 1
- Aminobenzoate degradation: 2, 6
- Biosynthesis of siderophore group nonribosomal peptides: 1, 1
- Benzoxazinoid biosynthesis: 1, 1
- Butirosin and neomycin biosynthesis: 1, 3
- Biosynthesis of vancomycin group antibiotics: 1, 2
- Tetracycline biosynthesis: 1, 4
- Aflatoxin biosynthesis: 1, 4
- Chlorocyclohexane and chlorobenzene degradation: 1, 1
- Zeatin biosynthesis: 1, 1
- N-Glycan biosynthesis: 1, 1
- Phenylpropanoid biosynthesis: 1, 3
- Penicillin and cephalosporin biosynthesis: 1, 1
- Biosynthesis of ansamycins: 1, 2
- Geraniol degradation: 1, 1
- Limonene and pinene degradation: 1, 1

Biomass reaction BIOMASS_REACTION: glycine + L-tyrosine zwitterion + L-aspartate(1-) + L-lysinium(1+) + L-threonine zwitterion + L-isoleucine zwitterion + L-leucine zwitterion + L-valine zwitterion + L-argininium(1+) + L-asparagine zwitterion + glutamate(1-) + L-glutamine zwitterion + L-proline + L-histidine zwitterion + L-alanine zwitterion + L-serine + L-cysteine zwitterion + L-methionine zwitterion + L-phenylalanine + L-tryptophan zwitterion + AMP + GMP(3-) + CMP + UMP(2-) + dAMP + dGMP(2-) + dCMP(2-) + dTMP + glycogen + ATP => ADP + phosphate + biomass